A KEGG organism pathway
Organism: Salmonella enterica subsp. enterica serovar Typhimurium U288 (Prokaryotes > Bacteria > Enterobacteria > Salmonella)
Projected from a reference pathway through KEGG orthologs, so not all of it need apply to this organism.
Only part of this genome's gene assignments is listed here.

Genes:
  STU288_r23248: 16S ribosomal RNA [K01977]
  STU288_r23250: 16S ribosomal RNA [K01977]
  STU288_r23252: 16S ribosomal RNA [K01977]
  STU288_r23254: 16S ribosomal RNA [K01977]
  STU288_r23256: 16S ribosomal RNA [K01977]
  STU288_r23258: 16S ribosomal RNA [K01977]
  STU288_r23260: 16S ribosomal RNA [K01977]
  STU288_r23262: 23S ribosomal RNA [K01980]
  STU288_r23264: 23S ribosomal RNA [K01980]
  STU288_r23266: 23S ribosomal RNA [K01980]
  STU288_r23267: 23S ribosomal RNA [K01980]
  STU288_r23268: 23S ribosomal RNA [K01980]
  STU288_r23270: 23S ribosomal RNA [K01980]
  STU288_r23272: 23S ribosomal RNA [K01980]
  STU288_r23232: 5S ribosomal RNA [K01985]
  STU288_r23234: 5S ribosomal RNA [K01985]
  STU288_r23236: 5S ribosomal RNA [K01985]
  STU288_r23238: 5S ribosomal RNA [K01985]
  STU288_r23240: 5S ribosomal RNA [K01985]
  STU288_r23242: 5S ribosomal RNA [K01985]
  STU288_r23244: 5S ribosomal RNA [K01985]
  STU288_r23246: 5S ribosomal RNA [K01985]
  rplA (STU288_20845): 50S ribosomal protein L1 [K02863]
  rplJ (STU288_20850): 50S ribosomal protein L10 [K02864]
  STU288_20840: 50S ribosomal protein L11 [K02867]
  STU288_16935: 50S ribosomal protein L13 [K02871]
  rplN (STU288_17350): 50S ribosomal protein L14 [K02874]
  STU288_17305: 50S ribosomal protein L15 [K02876]
  rplP (STU288_17365): 50S ribosomal protein L16 [K02878]
  rplQ (STU288_17270): 50S ribosomal protein L17 [K02879]
  rplR (STU288_17320): 50S ribosomal protein L18 [K02881]
  rplS (STU288_13530): 50S ribosomal protein L19 [K02884]
  rplB (STU288_17385): 50S ribosomal protein L2 [K02886]
  STU288_03000: LSU ribosomal protein L20P [K02887]
  rplU (STU288_16730): 50S ribosomal protein L21 [K02888]
  STU288_17375: 50S ribosomal protein L22 [K02890]
  rplW (STU288_17390): 50S ribosomal protein L23 [K02892]
  STU288_17345: 50S ribosomal protein L24 [K02895]
  STU288_07505: 50S ribosomal protein L25 [K02897]
  rpmA (STU288_16725): 50S ribosomal protein L27 [K02899]
  rpmB (STU288_18835): 50S ribosomal protein L28 [K02902]
  STU288_17360: 50S ribosomal protein L29 [K02904]
  rplC (STU288_17400): 50S ribosomal protein L3 [K02906]
  rpmD (STU288_17310): 50S ribosomal protein L30 [K02907]
  rpmE2 (STU288_12035): 50S ribosomal protein L31 type B [K02909]
  STU288_20630: hypothetical protein [K02909]
  STU288_02285: 50S ribosomal protein L32 [K02911]
  STU288_18830: 50S ribosomal protein L33 [K02913]
  STU288_19415: ribosomal protein L34 [K02914]
  rpmI (STU288_02995): 50S ribosomal protein L35 [K02916]
  rpmJ (STU288_12030): 50S ribosomal protein L36 [K02919]
  STU288_17295: LSU ribosomal protein L36P [K02919]
  STU288_17395: LSU ribosomal protein L4P [K02926]
  rplE (STU288_17340): 50S ribosomal protein L5 [K02931]
  rplF (STU288_17325): 50S ribosomal protein L6 [K02933]
  rplL (STU288_20855): 50S ribosomal protein L7/L12 [K02935]
  rplI (STU288_22045): 50S ribosomal protein L9 [K02939]
  rpsA (STU288_09700): 30S ribosomal protein S1 [K02945]
  STU288_17405: SSU ribosomal protein S10P [K02946]
  STU288_17285: 30S ribosomal protein S11 [K02948]
  rpsM (STU288_17290): 30S ribosomal protein S13 [K02952]
  rpsN (STU288_17335): 30S ribosomal protein S14 [K02954]
  rpsO (STU288_16620): 30S ribosomal protein S15 [K02956]
  rpsP (STU288_13545): 30S ribosomal protein S16 [K02959]
  rpsQ (STU288_17355): 30S ribosomal protein S17 [K02961]
  STU288_22040: SSU ribosomal protein S18P [K02963]
  rpsS (STU288_17380): 30S ribosomal protein S19 [K02965]
  rpsB (STU288_01090): 30S ribosomal protein S2 [K02967]
  rpsT (STU288_00215): 30S ribosomal protein S20 [K02968]
  STU288_16260: SSU ribosomal protein S21P [K02970]
  STU288_17370: 30S ribosomal protein S3 [K02982]
  rpsD (STU288_17280): 30S ribosomal protein S4 [K02986]
  rpsE (STU288_17315): 30S ribosomal protein S5 [K02988]
  rpsF (STU288_22030): 30S ribosomal protein S6 [K02990]
  STU288_17440: 30S ribosomal protein S7 [K02992]
  STU288_17330: 30S ribosomal protein S8 [K02994]
  rpsI (STU288_16930): 30S ribosomal protein S9 [K02996]

The pathway described above: Ribosome - Salmonella enterica subsp. enterica serovar Typhimurium U288
KEGG pathway setu03010
Class: Genetic Information Processing > Translation
